Inositol phosphate metabolism in Acinetobacter baumannii Ab11111
Subsystem of AGORA2 Acinetobacter baumannii Ab11111, a genome-scale metabolic model of Acinetobacter baumannii Ab11111, version 2.01. It holds 3 reactions and 1 gene.

1. Myo-Inositol 1-Phosphatase (MI1PP), EC 3.1.3.25
   H2O + 1D-myo-inositol 1-phosphate(2-) -> myo-inositol + phosphate  (cytosol)
   Genes: W9G_RS06565

2. Myo-Inositol 3-Phosphatase (MI3PP), EC 3.1.3.25
   H2O + 1D-myo-inositol 3-phosphate(2-) -> myo-inositol + phosphate  (cytosol)
   Genes: W9G_RS06565

3. Myo-Inositol 4-Phosphatase (MI4PP), EC 3.1.3.25
   H2O + 1D-myo-inositol 4-phosphate(2-) -> myo-inositol + phosphate  (cytosol)
   Genes: W9G_RS06565